De Novo Triacylglycerol Biosynthesis TG(14:0/20:3(5Z,8Z,11Z)/20:4(8Z,11Z,14Z,17Z)) (SMP0064235, PW065245)

Organism: Mus musculus
Category: Metabolic

Summary:
A triglyceride (TG, triacylglycerol, TAG, or triacylglyceride) is an ester derived from glycerol and three fatty acids. Triglycerides are the main constituents of body fat in humans and other animals, as well as vegetable fat. They are also present in the blood to enable the bidirectional transference of adipose fat and blood glucose from the liver, and are a major component of human skin oils (Wikipedia). De novo biosynthesis of triglycerides is also known as the phosphatidic acid pathway, and it is mainly associated with the liver and adipose tissue. All membrane-localized enzymes are coloured dark green in the image. First, dihydroxyacetone phosphate (or glycerone phosphate) from glycolysis is used by the cytosolic enzyme glycerol-3-phosphate dehydrogenase [NAD(+)] to synthesize sn-glycerol 3-phosphate. Second, the mitochondrial outer membrane enzyme glycerol-3-phosphate acyltransferase esterifies an acyl-group to the sn-1 position of sn-glycerol 3-phosphate to form 1-acyl-sn-glycerol 3-phosphate (lysophosphatidic acid or LPA). The next three steps are localized to the endoplasmic reticulum membrane. The enzyme 1-acyl-sn-glycerol-3-phosphate acyltransferase converts LPA into phosphatidic acid (1,2-diacyl-sn-glycerol 3-phosphate) by esterifying an acyl-group to the sn-2 position of the glycerol backbone. Next, magnesium-dependent phosphatidate phosphatase catalyzes the conversion of phosphatidic acid into diacylglycerol. Last, the enzyme diacylglycerol O-acyltransferase synthesizes triacylglycerol from diacylglycerol and a fatty acyl-CoA.

Steps:
1. NADH + Dihydroxyacetone phosphate + Hydrogen Ion => NAD + Glycerol 3-phosphate; catalysed by Glycerol-3-phosphate dehydrogenase [NAD(+)], cytoplasmic (Gpd1)
2. Tetradecanoyl-CoA + Glycerol 3-phosphate => Coenzyme A + LPA(14:0/0:0); catalysed by Glycerol-3-phosphate acyltransferase 1, mitochondrial (Gpam)
3. Transport: LPA(14:0/0:0) [Mitochondrial Outer Membrane] => LPA(14:0/0:0) [Endoplasmic Reticulum Membrane]
4. LPA(14:0/0:0) + Meadoyl-CoA => Coenzyme A + PA(14:0/20:3(5Z,8Z,11Z)); catalysed by 1-acyl-sn-glycerol-3-phosphate acyltransferase beta (Agpat2)
5. Water + PA(14:0/20:3(5Z,8Z,11Z)) => DG(14:0/20:3(5Z,8Z,11Z)/0:0) + Phosphate; catalysed by Phosphatidate phosphatase LPIN1 (Lpin1)
6. DG(14:0/20:3(5Z,8Z,11Z)/0:0) + Eicosatetraenoyl-CoA => Coenzyme A + TG(14:0/20:3(5Z,8Z,11Z)/20:4(8Z,11Z,14Z,17Z)); catalysed by Diacylglycerol O-acyltransferase 1 (Dgat1)

Linked pathways:
Glycolysis via Dihydroxyacetone phosphate

Proteins:
Diacylglycerol O-acyltransferase 1 (Dgat1, Q9Z2A7); Glycerol-3-phosphate acyltransferase 1, mitochondrial (Gpam, Q61586); Phosphatidate phosphatase LPIN1 (Lpin1, Q91ZP3); 1-acyl-sn-glycerol-3-phosphate acyltransferase beta (Agpat2, Q8K3K7); Glycerol-3-phosphate dehydrogenase [NAD(+)], cytoplasmic (Gpd1, P13707)

Metabolites:
Coenzyme A; DG(14:0/20:3(5Z,8Z,11Z)/0:0); Dihydroxyacetone phosphate; Eicosatetraenoyl-CoA; Glycerol 3-phosphate; Hydrogen Ion; LPA(14:0/0:0); Meadoyl-CoA; NAD; NADH; PA(14:0/20:3(5Z,8Z,11Z)); Phosphate; TG(14:0/20:3(5Z,8Z,11Z)/20:4(8Z,11Z,14Z,17Z)); Tetradecanoyl-CoA; Water